One subsystem of Bordetella pertussis Tohama I (ModelSEED/ProjectNotebooks), a genome-scale metabolic model of Bordetella pertussis Tohama I: 14 reactions and 20 genes.
The model file names no subsystems; reactions are grouped by the subsystem or pathway that their identifiers have in BiGG, VMH, KEGG or MetaCyc, so a group may be only a fragment of its pathway.

reaction | equation | compartment | EC | gene rule | PMID
alpha-D-Glucose 1-phosphate 1,6-phosphomutase | Glucose-1-phosphate ⇌ D-glucose-6-phosphate | cytosol | 5.4.2.2, 5.4.2.5 | GAP | -
alpha-D-Glucose 6-phosphate ketol-isomerase | D-glucose-6-phosphate ⇌ beta-D-Glucose 6-phosphate | cytosol | 5.1.3.15, 5.3.1.9 | peg_2779 | -
beta-D-Glucose 6-phosphate ketol-isomerase | beta-D-Glucose 6-phosphate ⇌ D-fructose-6-phosphate | cytosol | 5.3.1.9 | peg_2779 | -
D-Glyceraldehyde-3-phosphate:NAD+ oxidoreductase(phosphorylating) | NAD + Phosphate + Glyceraldehyde3-phosphate ⇌ 1,3-Bisphospho-D-glycerate + NADH | cytosol | 1.2.1.12, 1.2.1.59 | peg_872 | -
ATP:3-phospho-D-glycerate 1-phosphotransferase | 3-Phosphoglycerate + ATP + H+ ⇌ 1,3-Bisphospho-D-glycerate + ADP | cytosol | 2.7.2.3 | peg_873 | -
Acetaldehyde:NAD+ oxidoreductase | Acetaldehyde + NAD + H2O → NADH + 2 H+ + Acetate | cytosol | 1.2.1.3, 1.2.1.5 | peg_1883 or peg_2015 or peg_3612 | -
Acetate:CoA ligase (AMP-forming) | ATP + H+ + CoA + Acetate ⇌ PPi + AMP + Acetyl-CoA | cytosol | 6.2.1.1 | peg_2114 or peg_2084 | -
acetyl-CoA:enzyme N6-(dihydrolipoyl)lysine S-acetyltransferase | Dihydrolipoamide + Acetyl-CoA ⇌ S-Acetyldihydrolipoamide + CoA | cytosol | 2.3.1.12 | peg_866 | -
2-(alpha-Hydroxyethyl)thiamine diphosphate:lipoamide | 2-Hydroxyethyl-ThPP + Lipoamide ⇌ S-Acetyldihydrolipoamide + TPP | cytosol | 1.2.4.1 | peg_978 or peg_865 | -
pyruvate:thiamin diphosphate acetaldehydetransferase | TPP + Pyruvate + H+ → 2-Hydroxyethyl-ThPP + CO2 | cytosol | 1.2.4.1, 2.2.1.6, 4.1.1.1 | peg_683 or peg_684 or peg_978 or peg_403 or peg_865 | -
D-Glyceraldehyde-3-phosphate ketol-isomerase | Glyceraldehyde3-phosphate ⇌ Glycerone-phosphate | cytosol | 5.3.1.1 | peg_695 | -
ATP:pyruvate O2-phosphotransferase | Pyruvate + ATP ⇌ Phosphoenolpyruvate + ADP | cytosol | 2.7.1.40 | peg_2940 | -
2-Phospho-D-glycerate hydro-lyase | 2-Phospho-D-glycerate ⇌ Phosphoenolpyruvate + H2O | cytosol | 4.2.1.11 | peg_2093 | -
2-Phospho-D-glycerate 2,3-phosphomutase | 2-Phospho-D-glycerate ⇌ 3-Phosphoglycerate | cytosol | 5.4.2.1, 5.4.2.11, 5.4.2.12 | peg_1274 or peg_529 | -

Subsystem: Glycolysis / Gluconeogenesis